guanine and guanosine salvage II in an organism or community that the file does not name
Subsystem of CAG-269_sp904384245 (ParkinsonLab/Chicken_microbiome), a genome-scale metabolic model of an organism or community that the file does not name. It holds 12 reactions and 1 gene.

1. Adenosine ribohydrolase (rxn00927_c0), EC 3.2.2.1
   H2O + Adenosine -> D-Ribose + Adenine  (cytosol)
   Genes: k141_343_3919_5343

2. Xanthosine ribohydrolase (rxn01545_c0), EC 3.2.2.1
   H2O + Xanthosine <-> D-Ribose + XAN  (cytosol)
   Genes: k141_343_3919_5343

3. N-D-ribosylpurine ribohydrolase (rxn01683_c0), EC 3.2.2.1
   H2O + Nebularine <-> D-Ribose + Purine  (cytosol)
   Genes: k141_343_3919_5343

4. N-D-ribosylpurine ribohydrolase (rxn15319_c0), EC 3.2.2.1
   H2O + Nebularine <-> Purine + beta-D-Ribofuranose  (cytosol)
   Genes: k141_343_3919_5343

5. Adenosine ribohydrolase (rxn15162_c0), EC 3.2.2.1
   H2O + Adenosine <-> Adenine + beta-D-Ribofuranose  (cytosol)
   Genes: k141_343_3919_5343

6. Guanosine ribohydrolase (rxn15229_c0), EC 3.2.2.1
   H2O + Guanosine <-> Guanine + beta-D-Ribofuranose  (cytosol)
   Genes: k141_343_3919_5343

7. Inosine ribohydrolase (rxn15248_c0), EC 3.2.2.1
   H2O + Inosine <-> HYXN + beta-D-Ribofuranose  (cytosol)
   Genes: k141_343_3919_5343

8. Xanthosine ribohydrolase (rxn15307_c0), EC 3.2.2.1
   H2O + Xanthosine <-> XAN + beta-D-Ribofuranose  (cytosol)
   Genes: k141_343_3919_5343

9. N-Ribosylnicotinamide ribohydrolase (rxn00942_c0), EC 3.2.2.1
   H2O + N-Ribosylnicotinamide -> H+ + D-Ribose + Nicotinamide  (cytosol)
   Genes: k141_343_3919_5343

10. Guanosine ribohydrolase (rxn01226_c0), EC 3.2.2.1
   H2O + Guanosine -> D-Ribose + Guanine  (cytosol)
   Genes: k141_343_3919_5343

11. Inosine ribohydrolase (rxn01299_c0), EC 3.2.2.1
   H2O + Inosine -> D-Ribose + HYXN  (cytosol)
   Genes: k141_343_3919_5343

12. N-ribosylnicotinamide ribohydrolase (rxn15165_c0), EC 3.2.2.1
   H2O + N-Ribosylnicotinamide -> H+ + Nicotinamide + beta-D-Ribofuranose  (cytosol)
   Genes: k141_343_3919_5343